One subsystem of AGORA2 Campylobacter jejuni subsp jejuni ICDCCJ07001, a genome-scale metabolic model of Campylobacter jejuni subsp jejuni ICDCCJ07001, version 2.01: 11 reactions and 13 genes.

reaction | equation | compartment | EC | gene rule | PMID
CDPglucose 4,6-hydro-lyase | CDPglucose -> CDP-4-dehydro-6-deoxy-D-glucose + H2O | cytosol | 4.2.1.45 | ICDCCJ07001_RS07205 | -
Glutamine-Fructose-6-Phosphate Transaminase | D-Fructose 6-phosphate + L-glutamine -> D-Glucosamine 6-phosphate + L-glutamate | cytosol | 2.6.1.16 | 757425.3.1520.peg | -
UDP-N-Acetylglucosamine Diphosphorylase | N-Acetyl-D-glucosamine 1-phosphate + H+ + UTP -> Diphosphate + UDP-N-acetyl-alpha-D-glucosamine(2-) | cytosol | 2.7.7.23 | 757425.3.936_5_4.peg | -
UDP-N-acetylglucosamine 2-epimerase | UDP-N-acetyl-alpha-D-glucosamine(2-) <-> UDP-N-acetyl-D-mannosamine | cytosol | 5.1.3.14 | ICDCCJ07001_RS05835 | -
UDP-N-acetyl-D-glucosamine 2-epimerase (Hydrolysis) | H2O + UDP-N-acetyl-alpha-D-glucosamine(2-) <-> N-acetyl-D-mannosamine + H+ + UDP | cytosol | 3.2.1.183, 5.1.3.14, 5.1.3.7 | ICDCCJ07001_RS05835 | -
N-acetylneuraminate synthase | N-acetyl-D-mannosamine + H2O + Phosphoenolpyruvate -> N-acetylneuraminate + phosphate | cytosol | 2.5.1.56, 4.1.3.19 | ICDCCJ07001_RS05830 | -
CMP Sialic Acid Synthase | N-acetylneuraminate + CTP -> CMP-N-acetyl-beta-neuraminate(2-) + Diphosphate | cytosol | 2.7.7.43 | ICDCCJ07001_RS05840 | -
UDP-N-Acetylglucosamine 4-Epimerase | UDP-N-acetyl-alpha-D-glucosamine(2-) <-> UDP-N-acetyl-D-galactosamine(2-) | cytosol | 5.1.3.7 | ICDCCJ07001_RS07230 or ICDCCJ07001_RS07195 or ICDCCJ07001_RS05775 | -
UDP-N-acetylglucosamine acyltransferase | (R)-3-Hydroxytetradecanoyl-[acyl-carrier protein] + UDP-N-acetyl-alpha-D-glucosamine(2-) <-> acyl carrier protein + UDP-3-O-(3-hydroxytetradecanoyl)-N-acetylglucosamine | cytosol | 2.3.1.129 | ICDCCJ07001_RS01305 | -
UDP-N-acetylglucosamine 1-carboxyvinyltransferase (EC 2.5.1.7) | Phosphoenolpyruvate + UDP-N-acetyl-alpha-D-glucosamine(2-) <-> phosphate + UDP-N-acetyl-3-O-(1-carboxyvinyl)-D-glucosamine | cytosol | 2.5.1.7 | ICDCCJ07001_RS04400 | -
UDPgalactopyranose mutase | UDP-D-galactose(2-) -> UDP-D-galacto-1,4-furanose | cytosol | 5.4.99.9 | ICDCCJ07001_RS07225 or ICDCCJ07001_RS07190 | -

Subsystem: Aminosugar metabolism